AGORA2 Escherichia coli p0305293 9: Glycerophospholipid metabolism (part 1 of 2)
Organism: Escherichia coli p0305293 9
190 reactions and 28 genes.

- 14-methyl-hexa-decanoyl-ACP + Coenzyme A ⇌ acyl carrier protein + fa12coa,Anteiso-C17:0 CoA Anteisoheptadecanoyl-CoA in the cytosol. 14-methyl-hexa-decanoyl-ACP[acyl-carrier-protein] transferase (EC 2.3.1.180), encoded by ECP03052939_RS05675. MetaNetX MNXR53361.
- 2-methylbutanoyl-CoA(4-) + acyl carrier protein ⇌ 2-methylbutanoyl-ACP,2-methylbutyryl-ACP + Coenzyme A in the cytosol. 2-methylbutanoyl-CoA[acyl-carrier-protein] transferase (EC 2.3.1.180), encoded by ECP03052939_RS05675. MetaNetX MNXR53357.
- 12-methyl-tetra-decanoyl-ACP + Coenzyme A ⇌ acyl carrier protein + fa4coa,Anteiso-C15:0 CoA Anteisopentadecanoyl-CoA in the cytosol. 12-methyl-tetra-decanoyl-ACP[acyl-carrier-protein] transferase (EC 2.3.1.180), encoded by ECP03052939_RS05675. MetaNetX MNXR53360.
- acyl carrier protein + isobutyryl-CoA(4-) ⇌ 2-methylpropionyl-ACP,isobutyryl-ACP + Coenzyme A in the cytosol. 2-methylpropionyl-CoA[acyl-carrier-protein] transferase (EC 2.3.1.180), encoded by ECP03052939_RS05675. MetaNetX MNXR53359.
- 14-methyl-pentadecanoyl-ACP + Coenzyme A ⇌ acyl carrier protein + fa6coa,Iso-C16:0 CoA Isohexadecanoyl-CoA in the cytosol. 14-methyl-pentadecanoyl-ACP[acyl-carrier-protein] transferase (EC 2.3.1.180), encoded by ECP03052939_RS05675. MetaNetX MNXR53365.
- 15-methyl-hexa-decanoyl-ACP + Coenzyme A ⇌ acyl carrier protein + fa11coa, Iso-C17:0 CoA Isoheptadecanoyl-CoA in the cytosol. 15-methyl-hexa-decanoyl-ACP[acyl-carrier-protein] transferase (EC 2.3.1.180), encoded by ECP03052939_RS05675. MetaNetX MNXR53363.
- 13-methyl-tetra-decanoyl-ACP + Coenzyme A ⇌ acyl carrier protein + fa3coa,Iso-C15:0 CoA Isopentadecanoyl-CoA in the cytosol. 13-methyl-tetra-decanoyl-ACP[acyl-carrier-protein] transferase (EC 2.3.1.180), encoded by ECP03052939_RS05675. MetaNetX MNXR53362.
- 12-methyl-tridecanoyl-ACP + Coenzyme A ⇌ acyl carrier protein + fa1coa,Iso-C14:0 CoA Isotetradecanoyl-CoA in the cytosol. 12-methyl-tridecanoyl-ACP[acyl-carrier-protein] transferase (EC 2.3.1.180), encoded by ECP03052939_RS05675. MetaNetX MNXR53364.
- acyl carrier protein + Isovaleryl-CoA ⇌ 3-methylbutanoyl-ACP,isovaleryl-ACP + Coenzyme A in the cytosol. 3-methylbutanoyl-CoA[acyl-carrier-protein] transferase (EC 2.3.1.180), encoded by ECP03052939_RS05675. MetaNetX MNXR53358.
- Coenzyme A + Palmitoyl-ACP (n-C16:0ACP) ⇌ acyl carrier protein + Palmitoyl-CoA (n-C16:0CoA) in the cytosol. hexadecanoyl-ACP[acyl-carrier-protein] transferase (EC 2.3.1.180), encoded by ECP03052939_RS05675. MetaNetX MNXR78083.
- Coenzyme A + Octadecanoyl-ACP (n-C18:0ACP) ⇌ acyl carrier protein + Stearoyl-CoA (n-C18:0CoA) in the cytosol. stearyl-ACP[acyl-carrier-protein] transferase (EC 2.3.1.180), encoded by ECP03052939_RS05675. MetaNetX MNXR53368.
- Coenzyme A + Myristoyl-ACP (n-C14:0ACP) ⇌ acyl carrier protein + Tetradecanoyl-CoA (n-C14:0CoA) in the cytosol. tetradecanoyl-ACP[acyl-carrier-protein] transferase (EC 2.3.1.180), encoded by ECP03052939_RS05675. MetaNetX MNXR53366.
- 1-tetradecanoyl-sn-glycerol 3-phosphate + Tetradecanoyl-CoA (n-C14:0CoA) → Coenzyme A + 1,2-ditetradecanoyl-sn-glycerol 3-phosphate in the cytosol. myristoyl-1-acylglycerol-3-phosphate O-acyltransferase (EC 2.3.1.51), encoded by ECP03052939_RS16175. MetaNetX MNXR94333.
- CTP + proton + 1,2-ditetradecanoyl-sn-glycerol 3-phosphate → CDP-1,2-ditetradecanoylglycerol + Diphosphate in the cytosol. CDP-diacylglycerol synthetase (n-C14:0) (EC 2.7.7.41), encoded by ECP03052939_RS00850 or ECP03052939_RS07595. MetaNetX MNXR82152.
- CDP-1,2-ditetradecanoylglycerol + Water → CMP + 2 proton + 1,2-ditetradecanoyl-sn-glycerol 3-phosphate in the cytosol. CDP-Diacylglycerol pyrophostatase (n-C14:0) (EC 3.6.1.26), encoded by ECP03052939_RS20770. MetaNetX MNXR81884.
- CDP-1,2-ditetradecanoylglycerol + Glycerol 3-phosphate → CMP + proton + Phosphatidylglycerophosphate (ditetradecanoyl, n-C14:0) in the cytosol. Phosphatidylglycerol synthase (n-C14:0) (EC 2.7.8.5), encoded by ECP03052939_RS07590 or ECP03052939_RS10415. MetaNetX MNXR69693.
- Water + Phosphatidylglycerophosphate (ditetradecanoyl, n-C14:0) → Phosphatidylglycerol (ditetradecanoyl, n-C14:0) + hydrogenphosphate in the cytosol. phosphatidylglycerol phosphate phosphatase (n-C14:0) (EC 3.1.3.27), encoded by ECP03052939_RS02060 or ECP03052939_RS07075. MetaNetX MNXR94243.
- 2 Phosphatidylglycerol (ditetradecanoyl, n-C14:0) ⇌ cardiolipin (tetratetradecanoyl, n-C14:0) + Glycerol in the cytosol. myristoyl-cardiolipin synthase (EC 2.7.8.-), encoded by ECP03052939_RS06745 or ECP03052939_RS04065. MetaNetX MNXR94338.
- 2 Phosphatidylglycerol (dihexadecanoyl, n-C16:0) ⇌ cardiolipin (tetrahexadecanoyl, n-C16:0) + Glycerol in the cytosol. palmitoyl-cardiolipin synthase (EC 2.7.8.-), encoded by ECP03052939_RS04065 or ECP03052939_RS06745. MetaNetX MNXR80553.
- 2 Phosphatidylglycerol (dioctadecanoyl, n-C18:0) ⇌ cardiolipin (tetraoctadecanoyl, n-C18:0) + Glycerol in the cytosol. stearoyl-cardiolipin synthase (EC 2.7.8.-), encoded by ECP03052939_RS04065 or ECP03052939_RS06745. MetaNetX MNXR80555.
- 2 Phosphatidylglycerol (12-methyl-tetradecanoyl, anteiso-C15) ⇌ cardiolipin (12-methyl-tetradecanoyl, anteiso-C15) + Glycerol in the cytosol. anteisopentadecanoyl-cardiolipin synthase (EC 2.7.8.-), encoded by ECP03052939_RS04065 or ECP03052939_RS06745. MetaNetX MNXR80560.
- 2 Phosphatidylglycerol (14-methyl-hexadecanoyl, anteiso-C17) ⇌ cardiolipin (14-methyl-hexadecanoyl, anteiso-C17) + Glycerol in the cytosol. anteisoheptadecanoyl-cardiolipin synthase (EC 2.7.8.-), encoded by ECP03052939_RS06745 or ECP03052939_RS04065. MetaNetX MNXR80557.
- 2 Phosphatidylglycerol (12-methyltridecanoyl, iso-C14) ⇌ cardiolipin (12-methyl-tridecanoyl, iso-C14) + Glycerol in the cytosol. isotetradecanoyl-cardiolipin synthase (EC 2.7.8.-), encoded by ECP03052939_RS06745 or ECP03052939_RS04065. MetaNetX MNXR80558.
- 2 Phosphatidylglycerol (13-methyltetradecanoyl, iso-C15) ⇌ cardiolipin (13-methyl-tetradecanoyl, iso-C15) + Glycerol in the cytosol. isopentadecanoyl-cardiolipin synthase (EC 2.7.8.-), encoded by ECP03052939_RS06745 or ECP03052939_RS04065. MetaNetX MNXR80559.
- 2 Phosphatidylglycerol (14-methylpentadecanoyl, iso-C16) ⇌ cardiolipin (14-methyl-pentadecanoyl, iso-C16) + Glycerol in the cytosol. isohexadecanoyl-cardiolipin synthase (EC 2.7.8.-), encoded by ECP03052939_RS06745 or ECP03052939_RS04065. MetaNetX MNXR80561.
- 2 Phosphatidylglycerol (15-methyl-hexadecanoyl, iso-C17) ⇌ cardiolipin (15-methyl-hexadecanoyl, iso-C17) + Glycerol in the cytosol. isoheptadecanoyl-cardiolipin synthase (EC 2.7.8.-), encoded by ECP03052939_RS06745 or ECP03052939_RS04065. MetaNetX MNXR80556.
- Glycerol + Nicotinamide adenine dinucleotide → glycerone + proton + Nicotinamide adenine dinucleotide - reduced in the cytosol. Glycerol dehydrogenase (EC 1.1.1.6), encoded by ECP03052939_RS02870 or ECP03052939_RS20940. MetaNetX MNXR69172.
- ATP + Glycerol → ADP + Glycerol 3-phosphate + proton in the cytosol. Glycerol Kinase (EC 2.7.1.30), encoded by ECP03052939_RS20810. Rhea 21647; KEGG R00847; MetaNetX MNXR100348.
- Dodecanoyl-ACP (n-C12:0ACP) + Glycerol 3-phosphate → 1-acyl-sn-glycerol 3-phosphate(2-) + acyl carrier protein in the cytosol. glycerol-3-phosphate acyltransferase (C12:0) (EC 2.3.1.15), encoded by ECP03052939_RS21400 or (ECP03052939_RS05665 and ECP03052939_RS16375). MetaNetX MNXR55513.
- 1-acyl-sn-glycerol 3-phosphate(2-) + Dodecanoyl-ACP (n-C12:0ACP) → acyl carrier protein + 1,2-didodecanoyl-sn-glycerol 3-phosphate in the cytosol. 1-tetradecanoyl-sn-glycerol 3-phosphate O-acyltransferase (n-C12:0) (EC 2.3.1.51), encoded by ECP03052939_RS16175. MetaNetX MNXR68311.
- CTP + proton + 1,2-didodecanoyl-sn-glycerol 3-phosphate → CDP-1,2-didodecanoylglycerol + Diphosphate in the cytosol. CDP-diacylglycerol synthetase (n-C12:0) (EC 2.7.7.41), encoded by ECP03052939_RS07595 or ECP03052939_RS00850. MetaNetX MNXR68647.
- CDP-1,2-didodecanoylglycerol + Water → CMP + 2 proton + 1,2-didodecanoyl-sn-glycerol 3-phosphate in the cytosol. CDP-Diacylglycerol pyrophostatase (n-C12:0) (EC 3.6.1.26), encoded by ECP03052939_RS20770. MetaNetX MNXR68488.
- CDP-1,2-didodecanoylglycerol + Glycerol 3-phosphate → CMP + proton + Phosphatidylglycerophosphate (didodecanoyl, n-C12:0) in the cytosol. Phosphatidylglycerol synthase (n-C12:0) (EC 2.7.8.5), encoded by ECP03052939_RS07590 or ECP03052939_RS10415. MetaNetX MNXR69692.
- Water + Phosphatidylglycerophosphate (didodecanoyl, n-C12:0) → Phosphatidylglycerol (didodecanoyl, n-C12:0) + hydrogenphosphate in the cytosol. phosphatidylglycerol phosphate phosphatase (n-C14:0) (EC 3.1.3.27), encoded by ECP03052939_RS02060 or ECP03052939_RS07075. MetaNetX MNXR69680.
- CDP-1,2-didodecanoylglycerol + L-serine → CMP + proton + phosphatidylserine (didodecanoyl, n-C12:0) in the cytosol. Phosphatidylserine syntase (n-C12:0) (EC 2.7.8.8), encoded by ECP03052939_RS13710. MetaNetX MNXR69812.
- proton + phosphatidylserine (didodecanoyl, n-C12:0) → Carbon dioxide + phosphatidylethanolamine (didodecanoyl, n-C12:0) in the cytosol. Phosphatidylserine decarboxylase (n-C12:0) (EC 4.1.1.65), encoded by ECP03052939_RS22010. MetaNetX MNXR84034.
- 1-acyl-sn-glycerol 3-phosphate(2-) + Water → laurate + Glycerol 3-phosphate + proton in the cytosol. Lysophospholipase L1 (2-acylglycerophosphotidate, n-C12:0) (EC 3.1.1.5), encoded by ECP03052939_RS20235. MetaNetX MNXR3269.
- Glycerol 3-phosphate + Myristoyl-ACP (n-C14:0ACP) → 1-tetradecanoyl-sn-glycerol 3-phosphate + acyl carrier protein in the cytosol. glycerol-3-phosphate acyltransferase (C14:0) (EC 2.3.1.15), encoded by ECP03052939_RS21400 or (ECP03052939_RS16375 and ECP03052939_RS05665). MetaNetX MNXR69065.
- 1-tetradecanoyl-sn-glycerol 3-phosphate + Myristoyl-ACP (n-C14:0ACP) → acyl carrier protein + 1,2-ditetradecanoyl-sn-glycerol 3-phosphate in the cytosol. 1-tetradecanoyl-sn-glycerol 3-phosphate O-acyltransferase (n-C14:0) (EC 2.3.1.51), encoded by ECP03052939_RS16175. MetaNetX MNXR81582.
- 1-tetradecanoyl-sn-glycerol 3-phosphate + Water → Glycerol 3-phosphate + proton + tetradecanoate (n-C14:0) in the cytosol. Lysophospholipase L1 (2-acylglycerophosphotidate, n-C14:0) (EC 3.1.1.5), encoded by ECP03052939_RS20235. MetaNetX MNXR3270.
- Glycerol 3-phosphate + cis-tetradec-7-enoyl-[acyl-carrier protein] (n-C14:1) → 1-tetradec-7-enoyl-sn-glycerol 3-phosphate + acyl carrier protein in the cytosol. glycerol-3-phosphate acyltransferase (C14:1) (EC 2.3.1.15), encoded by ECP03052939_RS21400 or (ECP03052939_RS16375 and ECP03052939_RS05665). MetaNetX MNXR69066.
- 1-tetradec-7-enoyl-sn-glycerol 3-phosphate + cis-tetradec-7-enoyl-[acyl-carrier protein] (n-C14:1) → acyl carrier protein + 1,2-ditetradec-7-enoyl-sn-glycerol 3-phosphate in the cytosol. 1-tetradec-7-enoyl-sn-glycerol 3-phosphate O-acyltransferase (n-C14:1) (EC 2.3.1.51), encoded by ECP03052939_RS16175. MetaNetX MNXR68313.
- CTP + proton + 1,2-ditetradec-7-enoyl-sn-glycerol 3-phosphate → CDP-1,2-ditetradec-7-enoylglycerol + Diphosphate in the cytosol. CDP-diacylglycerol synthetase (n-C14:1) (EC 2.7.7.41), encoded by ECP03052939_RS00850 or ECP03052939_RS07595. MetaNetX MNXR68649.
- CDP-1,2-ditetradec-7-enoylglycerol + Water → CMP + 2 proton + 1,2-ditetradec-7-enoyl-sn-glycerol 3-phosphate in the cytosol. CDP-Diacylglycerol pyrophostatase (n-C14:1) (EC 3.6.1.26), encoded by ECP03052939_RS20770. MetaNetX MNXR68490.
- CDP-1,2-ditetradec-7-enoylglycerol + Glycerol 3-phosphate → CMP + proton + Phosphatidylglycerophosphate (ditetradec-7-enoyl, n-C14:1) in the cytosol. Phosphatidylglycerol synthase (n-C14:1) (EC 2.7.8.5), encoded by ECP03052939_RS07590 or ECP03052939_RS10415. MetaNetX MNXR69694.
- Water + Phosphatidylglycerophosphate (ditetradec-7-enoyl, n-C14:1) → Phosphatidylglycerol (ditetradec-7-enoyl, n-C14:1) + hydrogenphosphate in the cytosol. phosphatidylglycerol phosphate phosphatase (n-C14:1) (EC 3.1.3.27), encoded by ECP03052939_RS02060 or ECP03052939_RS07075. MetaNetX MNXR94244.
- CDP-1,2-ditetradec-7-enoylglycerol + L-serine → CMP + proton + phosphatidylserine (ditetradec-7-enoyl, n-C14:1) in the cytosol. Phosphatidylserine syntase (n-C14:1) (EC 2.7.8.8), encoded by ECP03052939_RS13710. MetaNetX MNXR69814.
- proton + phosphatidylserine (ditetradec-7-enoyl, n-C14:1) → Carbon dioxide + phosphatidylethanolamine (ditetradec-7-enoyl, n-C14:1) in the cytosol. Phosphatidylserine decarboxylase (n-C14:1) (EC 4.1.1.65), encoded by ECP03052939_RS22010. MetaNetX MNXR94266.
- 1-tetradec-7-enoyl-sn-glycerol 3-phosphate + Water → Glycerol 3-phosphate + proton + tetradecenoate (n-C14:1) in the cytosol. Lysophospholipase L1 (2-acylglycerophosphotidate, n-C14:1) (EC 3.1.1.5), encoded by ECP03052939_RS20235. MetaNetX MNXR69333.
- Glycerol 3-phosphate + Palmitoyl-ACP (n-C16:0ACP) → 1-hexadecanoyl-sn-glycerol 3-phosphate + acyl carrier protein in the cytosol. glycerol-3-phosphate acyltransferase (C16:0) (EC 2.3.1.15), encoded by ECP03052939_RS21400 or (ECP03052939_RS16375 and ECP03052939_RS05665). MetaNetX MNXR69067.
- 1-hexadecanoyl-sn-glycerol 3-phosphate + Palmitoyl-CoA (n-C16:0CoA) → Coenzyme A + 1,2-dihexadecanoyl-sn-glycerol 3-phosphate in the cytosol. palmitoyl-1-acylglycerol-3-phosphate O-acyltransferase (EC 2.3.1.51), encoded by ECP03052939_RS16175. MetaNetX MNXR94332.
- CTP + proton + 1,2-dihexadecanoyl-sn-glycerol 3-phosphate → CDP-1,2-dihexadecanoylglycerol + Diphosphate in the cytosol. CDP-diacylglycerol synthetase (n-C16:0) (EC 2.7.7.41), encoded by ECP03052939_RS00850 or ECP03052939_RS07595. MetaNetX MNXR82153.
- CDP-1,2-dihexadecanoylglycerol + Water → CMP + 2 proton + 1,2-dihexadecanoyl-sn-glycerol 3-phosphate in the cytosol. CDP-Diacylglycerol pyrophostatase (n-C16:0) (EC 3.6.1.26), encoded by ECP03052939_RS20770. MetaNetX MNXR81885.
- CDP-1,2-dihexadecanoylglycerol + Glycerol 3-phosphate → CMP + proton + Phosphatidylglycerophosphate (dihexadecanoyl, n-C16:0) in the cytosol. Phosphatidylglycerol synthase (n-C16:0) (EC 2.7.8.5), encoded by ECP03052939_RS07590 or ECP03052939_RS10415. MetaNetX MNXR69695.
- Water + Phosphatidylglycerophosphate (dihexadecanoyl, n-C16:0) → Phosphatidylglycerol (dihexadecanoyl, n-C16:0) + hydrogenphosphate in the cytosol. phosphatidylglycerol phosphate phosphatase (n-C16:0) (EC 3.1.3.27), encoded by ECP03052939_RS02060 or ECP03052939_RS07075. MetaNetX MNXR69683.
- CDP-1,2-dihexadecanoylglycerol + L-serine → CMP + proton + phosphatidylserine (dihexadecanoyl, n-C16:0) in the cytosol. Phosphatidylserine syntase (n-C16:0) (EC 2.7.8.8), encoded by ECP03052939_RS13710. MetaNetX MNXR69815.
- proton + phosphatidylserine (dihexadecanoyl, n-C16:0) → Carbon dioxide + phosphatidylethanolamine (dihexadecanoyl, n-C16:0) in the cytosol. Phosphatidylserine decarboxylase (n-C16:0) (EC 4.1.1.65), encoded by ECP03052939_RS22010. MetaNetX MNXR69804.
- 1-hexadecanoyl-sn-glycerol 3-phosphate + Palmitoyl-ACP (n-C16:0ACP) → acyl carrier protein + 1,2-dihexadecanoyl-sn-glycerol 3-phosphate in the cytosol. 1-hexadecanoyl-sn-glycerol 3-phosphate O-acyltransferase (n-C16:0) (EC 2.3.1.51), encoded by ECP03052939_RS16175. MetaNetX MNXR81583.
- 1-hexadecanoyl-sn-glycerol 3-phosphate + Water → Glycerol 3-phosphate + proton + Hexadecanoate (n-C16:0) in the cytosol. Lysophospholipase L1 (2-acylglycerophosphotidate, n-C16:0) (EC 3.1.1.5), encoded by ECP03052939_RS20235. MetaNetX MNXR69334.
- Glycerol 3-phosphate + cis-hexadec-9-enoyl-[acyl-carrier protein] (n-C16:1) → 1-hexadec-9-enoyl-sn-glycerol 3-phosphate + acyl carrier protein in the cytosol. glycerol-3-phosphate acyltransferase (C16:1) (EC 2.3.1.15), encoded by ECP03052939_RS21400 or (ECP03052939_RS05665 and ECP03052939_RS16375). MetaNetX MNXR82925.
- 1-hexadec-9-enoyl-sn-glycerol 3-phosphate + cis-hexadec-9-enoyl-[acyl-carrier protein] (n-C16:1) → acyl carrier protein + 1,2-dihexadec-9-enoyl-sn-glycerol 3-phosphate in the cytosol. 1-hexadec-7-enoyl-sn-glycerol 3-phosphate O-acyltransferase (n-C16:1) (EC 2.3.1.51), encoded by ECP03052939_RS16175. MetaNetX MNXR81585.
- CTP + proton + 1,2-dihexadec-9-enoyl-sn-glycerol 3-phosphate → CDP-1,2-dihexadec-9-enoylglycerol + Diphosphate in the cytosol. CDP-diacylglycerol synthetase (n-C16:1) (EC 2.7.7.41), encoded by ECP03052939_RS07595 or ECP03052939_RS00850. MetaNetX MNXR68652.
- CDP-1,2-dihexadec-9-enoylglycerol + Water → CMP + 2 proton + 1,2-dihexadec-9-enoyl-sn-glycerol 3-phosphate in the cytosol. CDP-Diacylglycerol pyrophostatase (n-C16:1) (EC 3.6.1.26), encoded by ECP03052939_RS20770. MetaNetX MNXR68493.
- CDP-1,2-dihexadec-9-enoylglycerol + Glycerol 3-phosphate → CMP + proton + Phosphatidylglycerophosphate (dihexadec-9-enoyl, n-C16:1) in the cytosol. Phosphatidylglycerol synthase (n-C16:1) (EC 2.7.8.5), encoded by ECP03052939_RS07590 or ECP03052939_RS10415. MetaNetX MNXR69697.
- Water + Phosphatidylglycerophosphate (dihexadec-9-enoyl, n-C16:1) → Phosphatidylglycerol (dihexadec-9-enoyl, n-C16:1) + hydrogenphosphate in the cytosol. phosphatidylglycerol phosphate phosphatase (n-C16:1) (EC 3.1.3.27), encoded by ECP03052939_RS02060 or ECP03052939_RS07075. MetaNetX MNXR69685.
- CDP-1,2-dihexadec-9-enoylglycerol + L-serine → CMP + proton + phosphatidylserine (dihexadec-9-enoyl, n-C16:1) in the cytosol. Phosphatidylserine syntase (n-C16:1) (EC 2.7.8.8), encoded by ECP03052939_RS13710. MetaNetX MNXR69816.
- proton + phosphatidylserine (dihexadec-9-enoyl, n-C16:1) → Carbon dioxide + phosphatidylethanolamine (dihexadec-9enoyl, n-C16:1) in the cytosol. Phosphatidylserine decarboxylase (n-C16:1) (EC 4.1.1.65), encoded by ECP03052939_RS22010. MetaNetX MNXR84036.
- 1-hexadec-9-enoyl-sn-glycerol 3-phosphate + Water → Glycerol 3-phosphate + proton + Hexadecenoate (n-C16:1) in the cytosol. Lysophospholipase L1 (2-acylglycerophosphotidate, n-C16:1) (EC 3.1.1.5), encoded by ECP03052939_RS20235. MetaNetX MNXR80380.
- Glycerol 3-phosphate + Octadecanoyl-ACP (n-C18:0ACP) → 1-octadecanoyl-sn-glycerol 3-phosphate + acyl carrier protein in the cytosol. glycerol-3-phosphate acyltransferase (C18:0) (EC 2.3.1.15), encoded by ECP03052939_RS21400 or (ECP03052939_RS16375 and ECP03052939_RS05665). MetaNetX MNXR82926.
- 1-octadecanoyl-sn-glycerol 3-phosphate + Stearoyl-CoA (n-C18:0CoA) → Coenzyme A + 1,2-dioctadecanoyl-sn-glycerol 3-phosphate in the cytosol. stearoyl-1-acylglycerol-3-phosphate O-acyltransferase (EC 2.3.1.51), encoded by ECP03052939_RS16175. MetaNetX MNXR94334.
- CTP + proton + 1,2-dioctadecanoyl-sn-glycerol 3-phosphate → CDP-1,2-dioctadecanoylglycerol + Diphosphate in the cytosol. CDP-diacylglycerol synthetase (n-C18:0) (EC 2.7.7.41), encoded by ECP03052939_RS00850 or ECP03052939_RS07595. MetaNetX MNXR82154.
- CDP-1,2-dioctadecanoylglycerol + Water → CMP + 2 proton + 1,2-dioctadecanoyl-sn-glycerol 3-phosphate in the cytosol. CDP-Diacylglycerol pyrophostatase (n-C18:0) (EC 3.6.1.26), encoded by ECP03052939_RS20770. MetaNetX MNXR81886.
- CDP-1,2-dioctadecanoylglycerol + Glycerol 3-phosphate → CMP + proton + Phosphatidylglycerophosphate (dioctadecanoyl, n-C18:0) in the cytosol. Phosphatidylglycerol synthase (n-C18:0) (EC 2.7.8.5), encoded by ECP03052939_RS07590 or ECP03052939_RS10415. MetaNetX MNXR69698.
- Water + Phosphatidylglycerophosphate (dioctadecanoyl, n-C18:0) → Phosphatidylglycerol (dioctadecanoyl, n-C18:0) + hydrogenphosphate in the cytosol. phosphatidylglycerol phosphate phosphatase (n-C18:0) (EC 3.1.3.27), encoded by ECP03052939_RS02060 or ECP03052939_RS07075. MetaNetX MNXR69686.
- CDP-1,2-dioctadecanoylglycerol + L-serine → CMP + proton + phosphatidylserine (dioctadecanoyl, n-C18:0) in the cytosol. Phosphatidylserine syntase (n-C18:0) (EC 2.7.8.8), encoded by ECP03052939_RS13710. MetaNetX MNXR69817.
- proton + phosphatidylserine (dioctadecanoyl, n-C18:0) → Carbon dioxide + phosphatidylethanolamine (dioctadecanoyl, n-C18:0) in the cytosol. Phosphatidylserine decarboxylase (n-C18:0) (EC 4.1.1.65), encoded by ECP03052939_RS22010. MetaNetX MNXR69806.
- 1-octadecanoyl-sn-glycerol 3-phosphate + Octadecanoyl-ACP (n-C18:0ACP) → acyl carrier protein + 1,2-dioctadecanoyl-sn-glycerol 3-phosphate in the cytosol. 1-octadecanoyl-sn-glycerol 3-phosphate O-acyltransferase (n-C18:0) (EC 2.3.1.51), encoded by ECP03052939_RS16175. MetaNetX MNXR81586.
- 1-octadecanoyl-sn-glycerol 3-phosphate + Water → Glycerol 3-phosphate + proton + octadecanoate (n-C18:0) in the cytosol. Lysophospholipase L1 (2-acylglycerophosphotidate, n-C18:0) (EC 3.1.1.5), encoded by ECP03052939_RS20235. MetaNetX MNXR69336.
- Glycerol 3-phosphate + cis-octadec-11-enoyl-[acyl-carrier protein] (n-C18:1) → 1-octadec-11-enoyl-sn-glycerol 3-phosphate + acyl carrier protein in the cytosol. glycerol-3-phosphate acyltransferase (C18:1) (EC 2.3.1.15), encoded by ECP03052939_RS21400 or (ECP03052939_RS05665 and ECP03052939_RS16375). MetaNetX MNXR82928.
- 1-octadec-11-enoyl-sn-glycerol 3-phosphate + cis-octadec-11-enoyl-[acyl-carrier protein] (n-C18:1) → acyl carrier protein + 1,2-dioctadec-11-enoyl-sn-glycerol 3-phosphate in the cytosol. 1-octadec-7-enoyl-sn-glycerol 3-phosphate O-acyltransferase (n-C18:1) (EC 2.3.1.51), encoded by ECP03052939_RS16175. MetaNetX MNXR81588.
- CTP + proton + 1,2-dioctadec-11-enoyl-sn-glycerol 3-phosphate → CDP-1,2-dioctadec-11-enoylglycerol + Diphosphate in the cytosol. CDP-diacylglycerol synthetase (n-C18:1) (EC 2.7.7.41), encoded by ECP03052939_RS00850 or ECP03052939_RS07595. MetaNetX MNXR68654.
- CDP-1,2-dioctadec-11-enoylglycerol + Water → CMP + 2 proton + 1,2-dioctadec-11-enoyl-sn-glycerol 3-phosphate in the cytosol. CDP-Diacylglycerol pyrophostatase (n-C18:1) (EC 3.6.1.26), encoded by ECP03052939_RS20770. MetaNetX MNXR68495.
- CDP-1,2-dioctadec-11-enoylglycerol + Glycerol 3-phosphate → CMP + proton + Phosphatidylglycerophosphate (dioctadec-11-enoyl, n-C18:1) in the cytosol. Phosphatidylglycerol synthase (n-C18:1) (EC 2.7.8.5), encoded by ECP03052939_RS10415 or ECP03052939_RS07590. MetaNetX MNXR69699.
- Water + Phosphatidylglycerophosphate (dioctadec-11-enoyl, n-C18:1) → Phosphatidylglycerol (dioctadec-11-enoyl, n-C18:1) + hydrogenphosphate in the cytosol. phosphatidylglycerol phosphate phosphatase (n-C18:1) (EC 3.1.3.27), encoded by ECP03052939_RS02060 or ECP03052939_RS07075. MetaNetX MNXR69687.
- CDP-1,2-dioctadec-11-enoylglycerol + L-serine → CMP + proton + phosphatidylserine (dioctadec-11-enoyl, n-C18:1) in the cytosol. Phosphatidylserine syntase (n-C18:1) (EC 2.7.8.8), encoded by ECP03052939_RS13710. MetaNetX MNXR69818.
- proton + phosphatidylserine (dioctadec-11-enoyl, n-C18:1) → Carbon dioxide + phosphatidylethanolamine (dioctadec-11-enoyl, n-C18:1) in the cytosol. Phosphatidylserine decarboxylase (n-C18:1) (EC 4.1.1.65), encoded by ECP03052939_RS22010. MetaNetX MNXR69807.
- 1-octadec-11-enoyl-sn-glycerol 3-phosphate + Water → Glycerol 3-phosphate + proton + octadecenoate (n-C18:1) in the cytosol. Lysophospholipase L1 (2-acylglycerophosphotidate, n-C18:1) (EC 3.1.1.5), encoded by ECP03052939_RS20235. MetaNetX MNXR69337.
- fa4coa,Anteiso-C15:0 CoA Anteisopentadecanoyl-CoA + Glycerol 3-phosphate + proton → 1-anteisopentadecanoyl-sn-glycerol 3-phosphate (12-methyl-tetradecanoyl, anteiso-C15) + Coenzyme A in the cytosol. anteisopentadecanoyl-glycerol-3-phosphate O-acyltransferase (EC 2.3.1.15), encoded by ECP03052939_RS21400 or (ECP03052939_RS16375 and ECP03052939_RS05665). MetaNetX MNXR28666.
- 1-anteisopentadecanoyl-sn-glycerol 3-phosphate (12-methyl-tetradecanoyl, anteiso-C15) + fa4coa,Anteiso-C15:0 CoA Anteisopentadecanoyl-CoA → Coenzyme A + proton + 1,2-dianteisopentadecanoyl-sn-glycerol 3-phosphate (12-methyl-tetradecanoyl, anteiso-C15) in the cytosol. anteisopentadecanoyl-1-acylglycerol-3-phosphate O-acyltransferase (EC 2.3.1.51), encoded by ECP03052939_RS16175. MetaNetX MNXR28675.
- CTP + proton + 1,2-dianteisopentadecanoyl-sn-glycerol 3-phosphate (12-methyl-tetradecanoyl, anteiso-C15) → CDP-1,2-dianteisopentadecanoylglycerol (12-methyl-tetradecanoyl, anteiso-C15) + Diphosphate in the cytosol. anteisopentadecanoyl-phosphatidate cytidylyltransferase (EC 2.7.7.41), encoded by ECP03052939_RS07595 or ECP03052939_RS00850. MetaNetX MNXR80505.
- CDP-1,2-dianteisopentadecanoylglycerol (12-methyl-tetradecanoyl, anteiso-C15) + Glycerol 3-phosphate → CMP + proton + Phosphatidylglycerophosphate (12-methyl-tetradecanoyl, anteiso-C15) in the cytosol. anteisopentadecanoyl-CDPdiacylglycerolsn-glycerol-3-phosphate 3-phosphatidyltransferase (EC 2.7.8.5), encoded by ECP03052939_RS07590 or ECP03052939_RS10415. MetaNetX MNXR28720.
- Water + Phosphatidylglycerophosphate (12-methyl-tetradecanoyl, anteiso-C15) → Phosphatidylglycerol (12-methyl-tetradecanoyl, anteiso-C15) + hydrogenphosphate in the cytosol. anteisopentadecanoyl-Phosphatidylglycerophosphate phosphohydrolase (EC 3.1.3.27), encoded by ECP03052939_RS02060 or ECP03052939_RS07075. MetaNetX MNXR28726.
- CDP-1,2-dianteisopentadecanoylglycerol (12-methyl-tetradecanoyl, anteiso-C15) + L-serine → CMP + proton + Phosphatidylserine (12-methyl-tetradecanoyl, anteiso-C15) in the cytosol. anteisopentadecanoyl-CDPdiacylglycerol-serine O-phosphatidyltransferase (EC 2.7.8.8), encoded by ECP03052939_RS13710. MetaNetX MNXR28687.
- proton + Phosphatidylserine (12-methyl-tetradecanoyl, anteiso-C15) → Carbon dioxide + Phosphatidylethanolamine (12-methyl-tetradecanoyl, anteiso-C15) in the cytosol. anteisopentadecanoyl-phosphatidylserine decarboxylase (EC 4.1.1.65), encoded by ECP03052939_RS22010. MetaNetX MNXR28693.
- fa12coa,Anteiso-C17:0 CoA Anteisoheptadecanoyl-CoA + Glycerol 3-phosphate → 1-anteisoheptadecanoyl-sn-glycerol 3-phosphate (14-methyl-hexadecanoyl, anteiso-C17) + Coenzyme A in the cytosol. anteisoheptadecanoyl-glycerol-3-phosphate O-acyltransferase (EC 2.3.1.15), encoded by ECP03052939_RS21400 or (ECP03052939_RS16375 and ECP03052939_RS05665). MetaNetX MNXR28663.
- 1-anteisoheptadecanoyl-sn-glycerol 3-phosphate (14-methyl-hexadecanoyl, anteiso-C17) + fa12coa,Anteiso-C17:0 CoA Anteisoheptadecanoyl-CoA → Coenzyme A + 1,2-dianteisoheptadecanoyl-sn-glycerol 3-phosphate (14-methyl-hexadecanoyl, anteiso-C17) in the cytosol. anteisoheptadecanoyl-1-acylglycerol-3-phosphate O-acyltransferase (EC 2.3.1.51), encoded by ECP03052939_RS16175. MetaNetX MNXR28671.
- CTP + proton + 1,2-dianteisoheptadecanoyl-sn-glycerol 3-phosphate (14-methyl-hexadecanoyl, anteiso-C17) → CDP-1,2-dianteisoheptadecanoylglycerol (14-methyl-hexadecanoyl, anteiso-C17) + Diphosphate in the cytosol. anteisoheptadecanoyl-phosphatidate cytidylyltransferase (EC 2.7.7.41), encoded by ECP03052939_RS07595 or ECP03052939_RS00850. MetaNetX MNXR80502.